A KEGG organism pathway
Organism: Lactococcus lactis subsp. lactis KLDS 4.0325 (Prokaryotes > Bacteria > Bacilli > Lactococcus)
Derived from the reference map by orthology, which does not show that the pathway is active here.

Genes:
- P620_10150: undecaprenyl/decaprenyl-phosphate alpha-N-acetylglucosaminyl 1-phosphate transferase [K02851; EC 2.7.8.33, 2.7.8.35]
- P620_04735: glycosyl transferase [K11936; EC 2.4.1.-]
- P620_03740: glycosyl transferase [K11936; EC 2.4.1.-]
- cysE (P620_10465): serine O-acetyltransferase [K00640; EC 2.3.1.30]

This pathway is Exopolysaccharide biosynthesis - Lactococcus lactis subsp. lactis KLDS 4.0325.
KEGG pathway lld00543
Class: Metabolism > Glycan biosynthesis and metabolism
